One subsystem of SRR9274972.asm1 (Gibbons-Lab/2021_microbiome_course_data), a genome-scale metabolic model of an organism or community that the file does not name: 41 reactions and 24 genes.
The model file names no subsystems; reactions are grouped by the subsystem or pathway that their identifiers have in BiGG, VMH, KEGG or MetaCyc, so a group may be only a fragment of its pathway.

reaction | equation | compartment | EC | gene rule | PMID
2-Acetolactate methylmutase | (S)-2-Acetolactate => 2-Oxo-3-hydroxyisovalerate | cytosol | - | k141_27_112 | -
(R)-2,3-Dihydroxy-3-methylbutanoate:NADP+ oxidoreductase | (R)-2,3-Dihydroxy-3-methylbutanoate + NADP+ <=> 2-Oxo-3-hydroxyisovalerate + H+ + NADPH | cytosol | - | k141_27_112 | -
2 methylbutanal dehydrogenase acid forming | 2 methylbutyraldehyde + H2O + NAD+ <=> 2 methyl butanoic acid + 2 H+ + NADH | cytosol | - | - | -
Acetolactate synthase | (S)-2-Acetolactate + Thiamine diphosphate <=> Hydroxy ethyl Thiamin diphosphate + Pyruvate | cytosol | 2.2.1.6 | k141_28_1 | -
O3-Acetyl-L-serine acetate-lyase (adding hydrogen sulfide) | O-Acetyl-L-serine + Reduced thioredoxin + Thiosulfate => Acetate + L-Cysteine + Sulfite + Oxidized thioredoxin + H+ | cytosol | - | k141_12_145 | -
Aspartate transaminase | 2-Oxoglutarate + L-Cysteine => L-Glutamate + Mercaptopyruvate | cytosol | - | k141_28_306 | -
Aminopeptidase | Ala L glu L + H2O <=> L-Alanine + L-Glutamate | cytosol | - | k141_15_210 | -
L-alanine dehydrogenase | L-Alanine + H2O + NAD+ => H+ + NADH + Ammonium + Pyruvate | cytosol | 1.4.1.1 | k141_14_115 | -
Aminopeptidase | Ala L asp L + H2O <=> L-Alanine + L-Aspartate | cytosol | - | k141_15_210 | -
Aminopeptidase | H2O + H+ + Met L ala L C8H16N2O3S <=> L-Alanine + L-Methionine | cytosol | - | k141_15_210 | -
Aminopeptidase | Gly asp L + H2O <=> L-Aspartate + Glycine | cytosol | - | k141_15_210 | -
Argininosuccinate synthase, reversible | L-Aspartate + ATP + L-Citrulline => AMP + N(omega)-(L-Arginino)succinate + Diphosphate + H+ | cytosol | - | k141_15_33 | -
Aminopeptidase | Gly asn L + H2O <=> L-Asparagine + Glycine | cytosol | - | k141_15_210 | -
Aminopeptidase | Gly glu L + H2O <=> L-Glutamate + Glycine | cytosol | - | k141_15_210 | -
Ornithine transacetylase | N2-Acetyl-L-ornithine + L-Glutamate <=> N-Acetyl-L-glutamate + Ornithine | cytosol | 2.3.1.35 | k141_15_38 | -
Ornithine carbamoyltransferase | Carbamoyl phosphate + Ornithine <=> L-Citrulline + H+ + Phosphate | cytosol | - | k141_15_35 | -
Aminopeptidase | Gly pro L C7H12N2O3 + H2O => Glycine + H+ + L-Proline | cytosol | - | k141_15_210 | -
Aminopeptidase | H2O + Proline-histidine-glutamine tripeptide => L-Glutamate + L-Histidine + L-Proline | cytosol | - | k141_15_210 | -
Aminopeptidase | H2O + Serine-glutamine-glycine tripeptide => L-Glutamate + Glycine + L-Serine | cytosol | - | k141_15_210 | -
Carbamoyl-phosphate synthase (glutamine-hydrolysing) | 2 ATP + L-Glutamine + H2O + Bicarbonate => 2 ADP + Carbamoyl phosphate + L-Glutamate + 2 H+ + Phosphate | cytosol | - | k141_12_95 and k141_12_96 | -
Chorismate synthase | 5-O-(1-Carboxyvinyl)-3-phosphoshikimate => Chorismate + Phosphate | cytosol | - | k141_14_94 | -
Cystathionine gamma-lyase | O-Acetyl-L-serine + L-Homocysteine => Acetate + L-Cystathionine + H+ | cytosol | - | k141_12_144 | -
3-dehydroquinate synthase | 2-Dehydro-3-deoxy-D-arabino-heptonate 7-phosphate => 3-Dehydroquinate + Phosphate | cytosol | - | k141_14_95 | -
Homoserine kinase | ATP + L-Homoserine => ADP + O-Phospho-L-homoserine + H+ | cytosol | - | k141_26_22 | -
3-isopropylmalate dehydrogenase | 3-Carboxy-2-hydroxy-4-methylpentanoate + NAD+ => (2S)-2-isopropyl-3-oxosuccinate + H+ + NADH | cytosol | - | k141_21_45 | -
(2S)-2-isopropyl-3-oxosuccinate decarboxylation (spontaneous) | (2S)-2-isopropyl-3-oxosuccinate + H+ => 4-Methyl-2-oxopentanoate + CO2 | cytosol | - | - | -
L-Histidinol NAD oxidoreductase | L-Histidinol + NAD+ => H+ + L-Histidinal + NADH | cytosol | - | k141_15_256 | -
L-Histidinal NAD oxidoreductase | H2O + L-Histidinal + NAD+ => 2 H+ + L-Histidine + NADH | cytosol | - | k141_15_256 | -
5-methyltetrahydropteroyltriglutamate methyltransferase | S-Adenosyl-L-homocysteine + H+ + 5 Methyltetrahydropteroyltri L glutamate C25H36N8O12 <=> S-Adenosyl-L-methionine + Tetrahydropteroyltri L glutamate C24H34N8O12 | cytosol | - | k141_14_149 | -
Pyridoxal-5-phosphate synthase | Glyceraldehyde 3-phosphate + L-Glutamine + Alpha-D-Ribose 5-phosphate => L-Glutamate + 3 H2O + H+ + Phosphate + Pyridoxal 5'-phosphate | cytosol | - | k141_26_13 and k141_26_14 | -
Pyridoxal-5-phosphate synthase | Glyceraldehyde 3-phosphate + L-Glutamine + D-Ribulose 5-phosphate => L-Glutamate + 3 H2O + H+ + Phosphate + Pyridoxal 5'-phosphate | cytosol | - | k141_26_13 and k141_26_14 | -
Phosphoribosyl-ATP pyrophosphatase | H2O + 1-(5-Phosphoribosyl)-ATP => Diphosphate + 1-(5-Phosphoribosyl)-AMP + H+ | cytosol | - | k141_14_180 | -
2 oxobutanoyl coa phosphotransacetylation | 2-Methylbutanoyl-CoA + Phosphate => 2 methylbutanoyl p + CoA | cytosol | - | k141_14_77 | -
2 methylbutanoyl p acyl kinase | 2 methylbutanoyl p + ADP => 2 methyl butanoic acid + ATP | cytosol | - | k141_14_78 | -
Isovaleryl coa phosphotransacetylation | Isovaleryl-CoA + Phosphate => CoA + Isovaleryl phosphate | cytosol | - | k141_14_77 | -
Isovaleryl p acyl kinase | ADP + Isovaleryl phosphate => 3 methylbutanoic acid + ATP | cytosol | - | k141_14_78 | -
Isobutyryl phosphotransacetylase | Isobutyryl-CoA + Phosphate => CoA + Isobutyryl phosphate | cytosol | - | k141_14_77 | -
Isobutyryl p acyl kinase | ADP + Isobutyryl phosphate => 2 methylpropanoic acid + ATP | cytosol | - | k141_14_78 | -
2 methylpropanoic acid transport H symport | 2 methylpropanoic acid [cytosol] + H+ [cytosol] <=> 2 methylpropanoic acid [extracellular space] + H+ [extracellular space] | several | - | - | -
Phospho-threonine phosphatase | H2O + L-Threonine O-3-phosphate <=> Phosphate + L-Threonine | cytosol | - | k141_27_50 | -
Phenylpyruvate oxidation chemical | O2 + Phenylpyruvate => Benzaldehyde + H+ + Oxalate | cytosol | - | - | -

Subsystem: Amino Acid Metabolism